# Phenylalanine metabolism - Bacillus thuringiensis serovar finitimus YBT-020
KEGG pathway btf00360
Organism: Bacillus thuringiensis serovar finitimus YBT-020 (Prokaryotes > Bacteria > Bacilli > Bacillus)
Projected from a reference pathway through KEGG orthologs, so not all of it need apply to this organism.
Class: Metabolism > Amino acid metabolism

[Reactions]
- (3S)-3-Hydroxyadipyl-CoA => 3-Oxoadipyl-CoA. (3S)-3-Hydroxyadipyl-CoA + NAD+ <=> 3-Oxoadipyl-CoA + NADH + H+ (R06941, EC 1.1.1.157). Catalysed by 3-hydroxybutyryl-CoA dehydrogenase: YBT020_26655.
- Phenylpyruvate <=> L-Phenylalanine. L-Phenylalanine + 2-Oxoglutarate <=> Phenylpyruvate + L-Glutamate (R00694, EC 2.6.1.1, 2.6.1.9). Catalysed by aspartate aminotransferase: YBT020_08375; histidinol-phosphate aminotransferase: YBT020_08240, YBT020_14735.
- Phenylpyruvate => 2-Hydroxyphenylacetate. Phenylpyruvate + Oxygen <=> 2-Hydroxyphenylacetate + CO2 (R01372, EC 1.13.11.27). Catalysed by 4-hydroxyphenylpyruvate dioxygenase: YBT020_01235.
- D-Phenylalanine <=> Phenylpyruvate. D-Phenylalanine + 2-Oxoglutarate <=> Phenylpyruvate + D-Glutamate (R01582, EC 2.6.1.21). Catalysed by D-alanine transaminase: YBT020_11560, YBT020_26080.
- L-Phenylalanine => Phenylpyruvate. L-Phenylalanine + H2O + Oxygen <=> Phenylpyruvate + Ammonia + Hydrogen peroxide (R00689, EC 1.4.3.2). Catalysed by L-amino-acid oxidase: YBT020_09990, YBT020_10535.
- 2-Phenylacetamide => Phenylacetic acid. 2-Phenylacetamide + H2O <=> Phenylacetic acid + Ammonia (R02540, EC 3.5.1.4). Catalysed by amidase: YBT020_09975, YBT020_12950.
- Phenethylamine <=> Phenylacetaldehyde. Phenethylamine + Oxygen + H2O <=> Phenylacetaldehyde + Ammonia + Hydrogen peroxide (R02613, EC 1.4.3.4). Catalysed by monoamine oxidase: YBT020_09990, YBT020_10535.
- L-Phenylalanine => L-Tyrosine. Tetrahydrobiopterin + L-Phenylalanine + Oxygen <=> Dihydrobiopterin + L-Tyrosine + H2O (R01795, EC 1.14.16.1). Catalysed by phenylalanine-4-hydroxylase: YBT020_21460.
